Anaplerotic Reactions in Anaeroglobus geminatus F0357
Subsystem of EMBL GEMs Anaeroglobus geminatus F0357, a genome-scale metabolic model of Anaeroglobus geminatus F0357. It holds 3 reactions and 4 genes.
The model file names no subsystems; reactions are grouped by the subsystem or pathway that their identifiers have in BiGG, VMH, KEGG or MetaCyc, so a group may be only a fragment of its pathway.

1. Malic enzyme (NAD) (ME1), EC 1.1.1.39
   L-Malate + NAD+ → CO2 + NADH + Pyruvate  (cytosol)
   Genes: WP_006789256.1

2. Inorganic diphosphatase (PPA), EC 3.6.1.1
   H2O + Diphosphate → H+ + 2 Phosphate  (cytosol)
   Genes: WP_006789989.1 or WP_006790154.1 or WP_006790769.1

3. Inorganic triphosphatase (PPA2), EC 3.6.1.25
   H2O + Inorganic triphosphate → H+ + Phosphate + Diphosphate  (cytosol)
   Genes: WP_006790154.1 or WP_006790769.1

Genes: WP_006789256.1, WP_006789989.1, WP_006790154.1, WP_006790769.1